One subsystem of SRR9222088.asm1 (Gibbons-Lab/2021_microbiome_course_data), a genome-scale metabolic model of an organism or community that the file does not name: 10 reactions and 5 genes.
The model file names no subsystems; reactions are grouped by the subsystem or pathway that their identifiers have in BiGG, VMH, KEGG or MetaCyc, so a group may be only a fragment of its pathway.

reaction | equation | compartment | EC | gene rule | PMID
3-hydroxyacyl-CoA dehydratase (3-hydroxyisobutyryl-CoA) (mitochondria) | 2-Methylprop-2-enoyl-CoA + H2O => (S)-3-Hydroxyisobutyryl-CoA | cytosol | 4.2.1.17 | k141_153_17 or k141_291_26 | -
Methylcrotonoyl-CoA carboxylase | 3-Methylbut-2-enoyl-CoA + ATP + Bicarbonate => 3-Methylglutaconyl-CoA + ADP + H+ + Phosphate | cytosol | 6.4.1.4 | k141_44_72 | -
Methylglutaconyl-CoA hydratase | 3-Methylglutaconyl-CoA + H2O <=> Hydroxymethylglutaryl CoA | cytosol | 4.2.1.18 | k141_291_26 | -
2-oxoisovalerate dehydrogenase (acylating; 4-methyl-2-oxopentaoate) | 4-Methyl-2-oxopentanoate + CoA + NAD+ <=> CO2 + Isovaleryl-CoA + NADH | cytosol | 1.2.1.25 | k141_258_152 | -
2-oxoisovalerate dehydrogenase (acylating; 3-methyl-2-oxobutanoate) | 3-Methyl-2-oxobutanoate + CoA + NAD+ => CO2 + Isobutyryl-CoA + NADH | cytosol | 1.2.1.25 | k141_258_152 | -
2-oxoisovalerate dehydrogenase (acylating; 3-methyl-2-oxopentanoate) | (S)-3-Methyl-2-oxopentanoate + CoA + NAD+ => 2-Methylbutanoyl-CoA + CO2 + NADH | cytosol | 1.2.1.25 | k141_258_152 | -
2-oxoisovalerate dehydrogenase (acylating; 3-methyl-2-oxopentanoate) | 2-Methylbutanoyl-CoA + FAD => Trans-2-Methylbut-2-enoyl-CoA + FADH2 | cytosol | 1.3.99.3 | - | -
2 Methylprop 2 enoyl CoA  2 Methylbut 2 enoyl CoA | Trans-2-Methylbut-2-enoyl-CoA + H2O => (S)-3-Hydroxy-2-methylbutyryl-CoA | cytosol | 4.2.1.17 | k141_153_17 or k141_291_26 | -
3 hydroxyacyl CoA dehydrogenase  2 Methylacetoacetyl CoA | (S)-3-Hydroxy-2-methylbutyryl-CoA + NAD+ <=> 2-Methyl-3-acetoacetyl-CoA + H+ + NADH | cytosol | 1.1.1.178, 1.1.1.35 | k141_258_109 | -
2-Methylacetyl-CoA thiolase | 2-Methyl-3-acetoacetyl-CoA + CoA => Acetyl-CoA + Propanoyl-CoA | cytosol | 2.3.1.16, 2.3.1.9 | - | -

Subsystem: Valine, leucine and isoleucine degradation